Glutathione metabolism in an organism or community that the file does not name
Subsystem of 1496.3070.PATRIC.KEGGprot.bhi (csbl/cdifficile_diet_interactions), a genome-scale metabolic model of an organism or community that the file does not name. It holds 8 reactions and 8 genes.
The model file names no subsystems; reactions are grouped by the subsystem or pathway that their identifiers have in BiGG, VMH, KEGG or MetaCyc, so a group may be only a fragment of its pathway.
Gene identifiers with a prefix, such as cdf:CD630_15340, appear to be sequence matches in KEGG and can belong to other species.

reaction | equation | compartment | EC | gene rule | PMID
rxn11997_c: (5-Glutamyl)-peptide:amino-acid 5-glutamyltransferase | R-S-Glutathione + H2O <-> R-S-Cysteinylglycine + L-Glutamate | cytosol | 2.3.2.2 | cdf:CD630_15340 | -
rxn33431_c: Glutathione Gamma-Glutamylaminopeptidase | H2O + GSH <-> L-Glutamate + Cys-Gly | cytosol | 2.3.2.2, 3.4.19.13 | cdf:CD630_15340 | -
rxn05952_c: Glutathione:L-Amino-Acid 5-Glutamyltransferase | L-Amino acid + GSH <-> (5-L-Glutamyl)-L-amino acid + Cys-Gly | cytosol | 2.3.2.2 | cdf:CD630_15340 | -
rxn32991_c: L-cysteinylglycine dipeptidase | H2O + Cys-Gly <-> Glycine + L-Cysteine | cytosol | 3.4.11.1, 3.4.11.2, 3.4.11.23 | fla:SY85_08705 or cdf:CD630_13000 or cdf:CD630_07080 or ise:JBKA6_1364 | -
rxn31689_c: Cytosol Aminopeptidase | H2O + R-S-Cysteinylglycine <-> R-S-Alanine + Glycine | cytosol | 3.4.11.1, 3.4.11.2, 3.4.11.23 | fla:SY85_08705 or cdf:CD630_13000 or cdf:CD630_07080 or ise:JBKA6_1364 | -
rxn12049_c: S-adenosylmethioninamine:cadaverine 3-aminopropyltransferase | Cadaverine + S-Adenosylmethioninamine <-> Aminopropylcadaverine + H+ + 5-Methylthioadenosine | cytosol | 2.5.1.16 | cdf:CD630_08900 | -
rxn32133_c: Glutathione Reductase (Nadph) | Oxidized glutathione + NADPH + H+ <-> NADP + 2 GSH | cytosol | 1.6.4.2, 1.8.1.7 | llm:llmg_2331 | -
rxn33349_c: GLUTATHIONE PEROXIDASE 6 | H2O2 + 2 GSH -> 2 H2O + Oxidized glutathione | cytosol | 1.11.1.9 | hyh:D3Y59_01250 | -